One subsystem of Path2Models BMID000000142430, a genome-scale metabolic model of Helicobacter pylori OK310: 2 reactions and 1 gene.
The model assigns no subsystems; reactions are grouped by the KEGG pathway of their KEGG reaction, so a group may be only a fragment of its pathway. Arrows are two-way because the pipeline did not curate directions.

1. butanoyl-CoA:acetyl-CoA C-butanoyltransferase, EC 2.3.1.155, 2.3.1.16, 2.3.1.9
   CoA + 3-oxohexanoyl-CoA <=> acetyl-CoA(4-) + butanoyl-CoA  (intracellular)
   Genes: HPOK310_0680

2. Acetyl-CoA:acetyl-CoA C-acetyltransferase, EC 2.3.1.16, 2.3.1.9
   CoA + acetoacetyl-CoA(4-) <=> 2 acetyl-CoA(4-)  (intracellular)
   Genes: HPOK310_0680

Subsystem: Fatty acid degradation